SRR9275485.asm1 (Gibbons-Lab/2021_microbiome_course_data): Nitrogen metabolism
Organism: an organism or community that the file does not name
10 reactions and 9 genes.
The model file names no subsystems; reactions are grouped by the subsystem or pathway that their identifiers have in BiGG, VMH, KEGG or MetaCyc, so a group may be only a fragment of its pathway.

reaction | equation | compartment | EC | gene rule | PMID
AGMDA: Agmatine deaminase | Agmatine + H2O → N-Carbamoylputrescine + Ammonium | cytosol | 3.5.3.12 | k141_106_21 | -
CBPAH: N-carbamoylputrescine amidohydrolase | N-Carbamoylputrescine + 2 H2O + H+ → Bicarbonate + Ammonium + Putrescine | cytosol | - | k141_106_20 | -
ALLTN: Allantoinase | Allantoin + H2O → Allantoate + H+ | cytosol | 3.5.2.5 | k141_103_45 | -
GLYCL_2: Glycine cleavage system, cytosol | CO2 + 5,10-Methylenetetrahydrofolate + NADH + Ammonium → Glycine + NAD+ + 5,6,7,8-Tetrahydrofolate | cytosol | 1.4.4.2, 1.8.1.4, 2.1.2.10 | k141_87_10 | -
NHFRBO: NADH:flavorubredoxin oxidoreductase | H+ + NADH + 2 Nitric oxide → H2O + Nitrous oxide + NAD+ | cytosol | 1.7.1.14 | k141_72_142 or (k141_72_142 and k141_89_164) | -
N2OR: Nitrous oxide reductase (nadh) | H+ + Nitrous oxide + NADH → H2O + Nitrogen + NAD+ | cytosol | 1.7.99.6 | k141_26_28 | -
NTRIR2y: Nitrite Reductase (NADPH) | 5 H+ + 3 NADPH + Nitrite → 2 H2O + 3 NADP+ + Ammonium | cytosol | 1.7.1.4 | k141_89_164 | -
UGLYCH: Ureidoglycolate hydrolase | H2O + 2 H+ + (-)-Ureidoglycolate → CO2 + Glyoxylate + 2 Ammonium | cytosol | 3.5.1.116, 3.5.3.19 | - | -
GDH1: Glutamate dehydrogenase (NAD) | L-Glutamate + H2O + NAD+ ⇌ 2-Oxoglutarate + 2 H+ + NADH + Ammonia | cytosol | 1.4.1.2, 1.4.1.3, 1.4.1.4 | k141_141_21 | -
GLMS_syn: L-glutamate ferredoxin oxidoreductase | 2-Oxoglutarate + 2 Reduced ferredoxin + L-Glutamine + 2 H+ → 2 Oxidized ferredoxin + 2 L-Glutamate | cytosol | 1.4.7.1 | k141_100_171 | -